Model Exported from COBRA Toolbox (emilpaulitz/PCM): ABA precursors
Organism: an organism or community that the file does not name
10 reactions and 3 genes.

- Violaxanthin + 0.447201 prot_standard => neoxanthin in the chloroplast. violaxanthin-neoxanthin isomerase (epoxide-opening) (EC 5.3.99.9), no gene assigned.
- neoxanthin + 0.447201 prot_standard => Violaxanthin in the chloroplast. violaxanthin-neoxanthin isomerase (epoxide-opening) (reversible) (EC 5.3.99.9), no gene assigned.
- neoxanthin + 7.73132 prot_G01173 => 9'-cis-Neoxanthin in the chloroplast. rxn04758 (EC 1.14.15.24), encoded by ATN13_4G32730.
- 9'-cis-Neoxanthin + 7.73132 prot_G01173 => neoxanthin in the chloroplast. R06949 (reversible) (EC 1.14.15.24), encoded by ATN13_4G32730.
- neoxanthin + 0.457422 prot_G01418 => 9'-cis-Neoxanthin in the chloroplast. rxn04758 (EC 1.14.15.24), encoded by ATN13_5G51690.
- 9'-cis-Neoxanthin + 0.457422 prot_G01418 => neoxanthin in the chloroplast. R06949 (reversible) (EC 1.14.15.24), encoded by ATN13_5G51690.
- O2, oxygen + 9'-cis-Neoxanthin + 0.677091 prot_G00866 => Xanthoxin + C25-Allenic-apo-aldehyde in the chloroplast. 9'-cis-Neoxanthin:9-cis-epoxycarotenoid dioxygenase (EC 1.13.11.51), encoded by ATN13_3G23570.
- Xanthoxin + C25-Allenic-apo-aldehyde + 0.447589 prot_G00866 => O2, oxygen + 9'-cis-Neoxanthin in the chloroplast. 9'-cis-Neoxanthin:9-cis-epoxycarotenoid dioxygenase (reversible) (EC 1.13.11.51), encoded by ATN13_3G23570.
- Xanthoxin [chloroplast] => Xanthoxin [cytosol]. Xanthoxin transporter, precursor for ABA production, no gene assigned. 10.1073/pnas.2502160122
Boundary reactions, chloroplast, leaves the system: C25-Allenic-apo-aldehyde.

Genes: ATN13_4G32730, ATN13_5G51690, ATN13_3G23570